output (mishakula-group/BioEMMA_article): uracil degradation I (reductive)
Organism: an organism or community that the file does not name
11 reactions and 6 genes.

- NADP + Hydrouracil <-> H+ + NADPH + Uracil in the cytosol. 5,6-Dihydrouracil:NADP+ oxidoreductase (EC 1.3.1.2), encoded by BJKHBEAE_01239 or BJKHBEAE_02016 or BJKHBEAE_02348. KEGG R00978; MetaNetX MNXR97814.
- NADP + Dihydrothymine <-> H+ + NADPH + Thymine in the cytosol. 5,6-Dihydrothymine:NADP+ oxidoreductase (EC 1.3.1.2), encoded by BJKHBEAE_01239 or BJKHBEAE_02016 or BJKHBEAE_02348. MetaNetX MNXR97815.
- H2O + Hydrouracil -> H+ + 3-Ureidopropanoate in the cytosol. 5,6-Dihydrouracil amidohydrolase (EC 3.5.2.2), encoded by BJKHBEAE_02335. KEGG R02269; MetaNetX MNXR97432.
- H2O + 2 H+ + 3-Ureidopropanoate -> CO2 + NH3 + beta-Alanine in the cytosol. N-Carbamoyl-beta-alanine amidohydrolase (EC 3.5.1.6), encoded by BJKHBEAE_03795 or BJKHBEAE_03832. KEGG R00905; MetaNetX MNXR96347.
- H2O + Dihydrothymine <-> H+ + 3-Ureidoisobutyrate in the cytosol. 5,6-Dihydrothymine amidohydrolase (EC 3.5.2.2), encoded by BJKHBEAE_02335.
- H2O + 2 H+ + 3-Ureidoisobutyrate -> CO2 + NH3 + 3-Aminoisobutanoate in the cytosol. 3-Ureidoisobutyrate amidohydrolase (EC 3.5.1.6), encoded by BJKHBEAE_03795 or BJKHBEAE_03832.
- H2O + 2 H+ + 3-Ureidoisobutyrate -> CO2 + NH3 + D-3-Amino-isobutanoate in the cytosol. 3-Ureidoisobutyrate amidohydrolase (EC 3.5.1.6), encoded by BJKHBEAE_03795 or BJKHBEAE_03832.
- H2O + 2 H+ + 3-Ureidoisobutyrate -> CO2 + NH3 + L-3-Amino-isobutyrate in the cytosol. 3-Ureidoisobutyrate amidohydrolase (EC 3.5.1.6), encoded by BJKHBEAE_03795 or BJKHBEAE_03832.
- H+ + NADPH + 5-FU <-> NADP + 5-Fluorodihydrouracil in the cytosol. 5,6-dihydro-5-fluorouracil:NADP+ 5-oxidoreductase (EC 1.3.1.2), encoded by BJKHBEAE_01239 or BJKHBEAE_02016 or BJKHBEAE_02348. KEGG R08226; MetaNetX MNXR95070.
- H2O + 5-Fluorodihydrouracil <-> H+ + 2-Fluoro-3-ureidopropionic acid in the cytosol. 5,6-dihydro-5-fluorouracil amidohydrolase (EC 3.5.2.2), encoded by BJKHBEAE_02335. KEGG R08227; MetaNetX MNXR95055.
- H2O + 2 H+ + 2-Fluoro-3-ureidopropionic acid -> CO2 + NH3 + alpha-Fluoro-beta-alanine in the cytosol. alpha-fluoro-beta-ureidopropionic acid amidohydrolase (EC 3.5.1.6), encoded by BJKHBEAE_03795 or BJKHBEAE_03832. KEGG R08228; MetaNetX MNXR95504.

Genes: BJKHBEAE_03795, BJKHBEAE_03832, BJKHBEAE_01239, BJKHBEAE_02016, BJKHBEAE_02348, BJKHBEAE_02335